One subsystem of AGORA2 Escherichia coli DEC3C, a genome-scale metabolic model of Escherichia coli DEC3C, version 2.01: 573 reactions and 117 genes.

1. Demand for ATP, Cytosolic
   ATP + H2O → ADP + H+ + phosphate  (cytosol)

2. DNA replication
   → DNA replication  (cytosol)
   Genes: (WP_000059116.1 or BC35_RS03220) and unknown gene and BC35_RS03225 and unknown gene and BC35_RS09250 and BC35_RS06420 and unknown gene and BC35_RS06490 and BC35_RS16955 and unknown gene and (BC35_RS28635 or WP_000290823.1 or BC35_RS00995 or BC35_RS17540 or WP_000126660.1 or WP_000126692.1) and unknown gene and BC35_RS21065 and unknown gene and BC35_RS01665 and (BC35_RS14130 or WP_001339670.1) and BC35_RS21825 and (WP_001281251.1 or BC35_RS10105) and BC35_RS23075 and BC35_RS02270 and (BC35_RS03235 or WP_000072067.1) and unknown gene and (WP_000918827.1 or BC35_RS06270 or WP_001411704.1)

3. Protein biosynthesis
   → Protein biosynthesis  (cytosol)
   Genes: (BC35_RS22720 or BC35_RS00110) and BC35_RS0128585 and BC35_RS23055 and BC35_RS04035 and BC35_RS00145 and BC35_RS00135 and BC35_RS03695 and BC35_RS00140 and BC35_RS00195 and BC35_RS19610 and BC35_RS00085 and BC35_RS13200 and unknown gene and BC35_RS00280 and BC35_RS00165 and BC35_RS17390 and BC35_RS00205 and BC35_RS00275 and BC35_RS05250 and BC35_RS09300 and BC35_RS24550 and BC35_RS00200 and BC35_RS17375 and BC35_RS12440 and BC35_RS00210 and BC35_RS23150 and BC35_RS00130 and BC35_RS05675 and BC35_RS00160 and BC35_RS08795 and BC35_RS00100 and BC35_RS21055 and BC35_RS01425 and BC35_RS05670 and BC35_RS16995 and BC35_RS00185 and BC35_RS05080 and BC35_RS00150 and BC35_RS00215 and (BC35_RS00055 or WP_000004459.1) and unknown gene and BC35_RS0124965 and BC35_RS23835 and unknown gene and BC35_RS00285 and BC35_RS03690 and BC35_RS01435 and BC35_RS00180 and BC35_RS19435 and BC35_RS13190 and BC35_RS05490 and BC35_RS03215 and BC35_RS05775 and BC35_RS00170 and BC35_RS12395 and BC35_RS00105 and BC35_RS00190 and BC35_RS00155 and (BC35_RS07150 or BC35_RS00635) and BC35_RS05255 and unknown gene and BC35_RS13195 and (BC35_RS01660 or BC35_RS22715 or BC35_RS19120) and unknown gene and BC35_RS00120 and BC35_RS00095 and BC35_RS00175 and BC35_RS00125 and BC35_RS13570 and BC35_RS01430 and BC35_RS08150 and BC35_RS13185 and BC35_RS06275 and BC35_RS05485 and BC35_RS21530 and BC35_RS04030 and BC35_RS10990

4. RNA transcription
   → RNA transcription  (cytosol)
   Genes: BC35_RS09635 and BC35_RS06320 and unknown gene and BC35_RS08530 and (BC35_RS03210 or WP_000239733.1) and (WP_000437371.1 or BC35_RS06265) and BC35_RS17380 and unknown genes and BC35_RS01420 and BC35_RS00090 and (BC35_RS05755 or WP_001031057.1) and BC35_RS01415

Boundary reactions, cytosol, leaves the system: 4-Hydroxy-benzyl alcohol; 5-deoxyribose; 5-Methylthio-D-ribose; S-Adenosyl-4-methylthio-2-oxobutanoate; glycolaldehyde; Hydroquinone; Sodium; Biotin; 5-Deoxyadenosine; glycine betaine; KDO(2)-lipid IV(A) with laurate; [ThiS protein].

Boundary reactions, cytosol, both ways: 4,5-dihydroxy-2,3-pentanedione; Produced biomass; 5,6-Dimethylbenzimidazole; Sulfur; Thiocarboxy-[ThiS protein].

Boundary reactions, extracellular space, both ways: 1,5-Diaminopentane; 1-hydroxy S-ibuprofen; 1-hydroxy S-ibuprofen-glucuronide; 1-OH-midazolam-glucuronide; 1-OH-midazolam; 2-Dehydro-3-deoxy-D-gluconate; 2-Demethylmenaquinone 8; 2-hydroxy-atorvastatin-acid / ortho-hydroxy-atorvastatin acid; 2-hydroxy-atorvastatin-acyl-glucuronide; 2-hydroxy-atorvastatin-lactone / ortho-hydroxy-atorvastatin lactone; 2-hydroxy-atorvastatin-lactone-glucuronide; 2-hydroxy-S-ibuprofen; 2-hydroxy S-ibuprofen-glucuronide; 2-Oxobutanoate; 2-Hydroxycarbamazepine; 2-Hydroxy Carbamazepine Glucuronide; 2-Hydroxymetronidazole; 2-Hydroxymetronidazole Glucuronide; L-dopa; 3-hydroxy S-ibuprofen; 3-hydroxy S-ibuprofen-glucuronide; 3-methoxy-acetaminophen; 3-Hydroxycarbamazepine; 3-Hydroxy Carbamazepine Glucuronide; 3-Hydroxydesloratadine; 3-Hydroxydesloratadine Glucuronide; 3-Hydroxy N-Desethylamiodarone (3-Hydroxy_MDEA) (M8); 3-Hydroxy N-Desethylamiodarone Glucuronide (3-Hydroxy_MDEA_Glc) (M15); 3-Hydroxymorphinan; 3-Hydroxymorphinan O-Glucuronide; 4-Aminobutanoate; 4-Aminobenzoate; 4-Dehydroxytempol; 4-Dehydroxytempol 1-O-Glucuronide; 4-OH-midazolam-glucuronide; 4-Hydroxydiclofenac; 4-Hydroxydiclofenac Glucuronide; 4-Hydroxybenzyl Ketoprofen; 4-Hydroxybenzyl Ketoprofen Glucuronide; 4-Hydroxy Levamisole (M1); 4-Hydroxy Levamisole Glucuronide; 4-Hydroxymethamphetamine; 4-Hydroxymethamphetamine Glucuronide; 4-Hydroxypropanolol; 4-Hydroxypropranolol Glucuronide; 4-Hydroxytriazolam; 4-Hydroxy Triazolam Glucuronide; 4-Hydroxyvoriconazole; 4-Hydroxyvoriconazole Glucuronide; 4-OH-midazolam; 5-Aminosalicylic Acid (Mesalamine); 5-Fluorouracil; 5-Methyltetrahydrofolate; 5-Hydroxy-Sulfapyridine; 5-Hydroxy-Sulfapyridine-O-Glucuronide; 5-hydroxy-fluvastatin; 5-hydroxy-fluvastatin-glucuronide; 6-beta-OH-gliclazide; 6-beta-OH-gliclazide-glucuronide; 6-hydroxy-fluvastatin; 6-hydroxy-fluvastatin-glucuronide; 7-Aminoclonazepam; 7-beta-OH-gliclazide; 7-beta-OH-gliclazide-glucuronide; 7-Dehydrochenodeoxycholate; 3alpha,12alpha-Dihydroxy-7-oxo-5beta-cholanate; 7-hydroxy-Efavirenz; 7-hydroxy-Efavirenz Glucuronide; 8,14-Dihydroxyefavirenz; 8,14-Dihydroxyefavirenz Glucuronide; 8-hydroxy-Efavirenz; 8-hydroxy-Efavirenz Glucuronide; chenodeoxycholate; L-cysteate(1-); N-Hydroxylated Phenacetin; N-Hydroxylated Phenacetin Glucuronide; R-6-Hydroxywarfarin; R-6-Hydroxywarfarin Glucuronate; R-7-Hydroxywarfarin; R-7-Hydroxy Warfarin Glucuronate; R-8-Hydroxywarfarin; R-8-Hydroxywarfarin Glucuronate; S-4-Hydroxywarfarin; S-4-Hydroxywarfarin Glucuronate; S-6-Hydroxywarfarin; S-6-Hydroxywarfarin Glucuronate; Acetate; N-Acetyl-5-Aminosalicylic Acid; Acetyl 4-Aminobenzoylglycine; Acetyl 4-Aminobenzoylglycine Glucuronide; Acetaldehyde; N-acetyl-D-glucosamine; N-Acetylisoniazid; acetaminophen/ paracetamol; Acetaminophen Glucuronide; Acetaminophen glucuronide; Adenosine; Adenosylcobalamin; 2-Oxoglutarate; D-alanine; L-alanine; L-alanyl-L-aspartate; L-alanyl-L-glutamine; L-alanyl-L-glutamate; L-alanylglycine; L-alanyl-L-histidine; L-alanyl-L-leucine; L-alanyl-L-threonine; Allantoin; 4-Hydroxyalprazolam; 4-Hydroxyalprazolam Glucuronide; Alpha-Hydroxyalprazolam; Alpha-Hydroxyalprazolam Glucuronide; Desmethylalfentanil (AM14); Desmethylalfentanil Glucuronide (AM14 Glucuronide); AM1c (cyclosporine); AM1c-glucuronide (cyclosporine); N-(4-Hydroxyphenyl)Propanamide (AM5); N-(4-Hydroxyphenyl)Propanamide Glucuronide (AM5 Glucuronide); Desmethylnoralfentanil (AM6); Desmethylnoralfentanil Glucuronide (AM6 Glucuronide); Amiodarone; Carboxylamiodarone (M12); Carboxylamiodarone Glucuronide (M19); Amiodarone Glucuronide (M16); 4-Aminobenzoylglycine; 4-Aminobenzoylglycine Glucuronide; Oxidation Product Of M3 M6; Amantadine M6 Glucuronide; 7-Amino Nitrozepam; L-arabinose; Arbutin; L-arginine; L-asparagine; arsenite; arsenate; L-aspartate; atorvastatin-acid; atorvastatin-acyl-glucuronide / G2; atorvastatin-ether-glucuronide -G1; atorvastatin-lactone; atorvastatin-lactone-ether-glucuronide / G3; (Bis-(P-Hydroxyphenyl)-Pyridyl-2-Methane; Bis-(P-Hydroxy-Phenyl)-Pyridyl-2-Methane Glucuronide; BILR 355; BILR M10; BILR M12; BILR M14; BILR M15; BILR M16.

Boundary reactions, extracellular space, both ways: BILR M7; Bosentan; Bosentan Glucuronide; Biotin; butanesulfonate; benzoate; Benzoic Acid Glucuronide; Benzamide; calcium(2+); S-carboxy ibuprofen; S-carboxy ibuprofen glucuronide; Cob(I)alamin; Cob(II)alamin; Carbamazepine; Carbamazepine Glucuronide; Cadmium; CD6168; CD6168 Glucuronide; L-cysteinylglycine; Chloramphenicol; Chloramphenicol 3-Glucuronide; Choline; Cholate; Citrate; Chloride; Celecoxib; Carboxycelecoxib; Carboxycelecoxib Glucuronide; Celecoxib Glucuronide; Clopidogrel Carboxylic Acid; Clopidogrel Acyl-Beta-D-Glucuronide; Carbon dioxide; Co2+; L-Carnitine; cerivastatin-M1; cerivastatin-M23; cytosine; crotonobetaine; Cu2+; cerivastatin-M1-glucuronide; cerivastatin-M23-glucuronide; Cyanate; Cytidine; Clonazepam; Deaminated Amiodarone (M5); Deaminated Amiodarone Glucuronide (M14); 2-deoxyadenosine; Diclofenac; Diclofenac Acyl Glucuronide; Deoxycytidine; Di-N-Desethylamiodarone (DDEA); Di-N-Desethylamiodarone Glucuronide Conjugate (DDEA_Glc); Desmethylastemizole; Desmethylastemozole Glucuronide; Gemcitabine; 2,2-Difluorodeoxyuridine; glycochenodeoxycholate; Deoxyguanosine; 2,3-dihydroxicinnamic acid; 3-(2,3-Dihydroxyphenyl)propanoate; Digoxin; Digoxin 16-Glucuronide; Deoxyinosine; Deleobuvir; Deleobuvir Glucuronide; Dimethylamine; Dimethyl sulfide; Dimethyl sulfoxide; 5-O-Desmethyl Donepezil; 6-O-Desmethyldonepezil; Donepezil Metabolite M11; Donepezil Metabolite M12; Donepezil Metabolite M13; Donepezil Metabolite M14; Donepezil Metabolite M9; Etravarine Dihydroxylated (M4, M5, M6); Etravarine Dihydroxylated Glucuronide; Dihydroxyvoriconazole; Dihydroxyvoriconazole Glucuronide; Dopamine; 2-deoxy-D-ribose; Deoxyuridine; Dextrorphan; Dextrorphan O-Glucuronide; Efavirenz; Efavirenz Glucuronide; Eltrombopag; Eltrombopag Glucuronide (M2); Eltrombopag M3 (Glucuronide Conjugate); Eltrombopag M4 (Glucuronide Conjugate); Estradiol c; 17beta-estradiol 3-glucosiduronic acid; Estriol c; 16-Glucuronide-estriol; Estrone cytosol; estrone 3-glucosiduronic acid; Ethanolamine; ethanesulfonate; Ethanol; Ezetimibe; Ezetimibe Glucuronide; formaldehyde; 5-Fluorocytosine; Fe2+; Fe3+; Ferrichrome; Folate; Formate; D-Fructose; D-Fructuronate; L-Fucose 1-phosphate; Fumarate; fluvastatin; fluvstatin-glucuronide; des-isopropyl-dihydro-fluvastatin-tetranor; des-isopropyl-dihydro-fluvastatin-tetranor-glucuronide; D-Glucose 6-phosphate; D-Galactose; D-Galactarate; D-Galactonate; galactitol; D-Galacturonate; D-Glucosamine; gamma-butyrobetaine; glycocholate; glucuronide-conjugate of 3-methoxy-acetaminophen; D-glucose; D-gluconate; D-glucarate(2-); D-glucuronate; L-glutamine; Galantamine; Galantamine Glucuronide; L-glutamate; Glycine; Glycyl-L-asparagine; Glycyl-L-aspartate; glycine betaine; Glycerol; Glycerol 3-phosphate; Gly-Cys; Glycyl-L-glutamine; Glycyl-L-glutamate; Glycylleucine; Glycyl-L-methionine; Glycylphenylalanine; Glycylproline; Glycyl-L-tyrosine; Gemfibrozil; Gemfibrozil 1-O-Beta-Glucuronide.

Boundary reactions, extracellular space, both ways: Gemfibrozil M1 (4-Ring Hydroxylated Metabolite); Gemfibrozil M2 (Benzyl Alcohol Metabolite); Gemfibrozil M3 (Benzoic Acid Metabolite); M3 Glucuronide; M2 Glucuronide; M1 Glucuronide; Guanosine; glucuronide-thiomethyl-acetaminophen conjugate; proton; Hydrogen; Water; Hexadecanoate (n-C16:0); hexanesulfonate; Hg2+; L-histidine; Hesperetin; Hesperetin 3,7-Diglucuronide; Hesperetin 3-O-Glucuronide (Aglycone Of Hesperidin); Hesperetin 3-O-Sulfate; Hesperetin 3-O-Glucuronide 7-Sulfate; Hesperetin 7-O-Glucuronide (Aglycone Of Hesperidin); Hesperetin 7-O-Sulfate; Hesperetin 7-O-Glucuronide 3-Sulfate; Hypoxanthine; ibuprofen-S; ibuprofen acyl glucuronide; L-Idonate; L-isoleucine; Indomethacin; Indomethacin Glucuronide; indole-3-acetate; Indole; Inosine; Indinavir; Indanyl Glucuronide M1; Isethionic acid; Isoniazid; Isosorbide 5-Mononitrate; Isosorbide 5-Mononitrate 2-Beta-D-Glucuronide; potassium; Ketoprofen (2-(3-Benzoylphenyl)Propionic Acid); Ketoprofen Glucuronide; D-lactate; L-lactate; Lactulose; Lactose; L-leucine; Losartan-E3174/ losartan-M6; Losartan; Losartan-N1-glucuronide; Losartan-M4 (glucuronide derivative); Losartan-N2-glucuronide / Losartan-M7; L-lysine; L-malate; Maltose; Maltohexaose; maltotriose; D-Mannose; D-Mannose 6-phosphate; mannotriose (beta-1,4); Midazolam; Midazolam Glucuronide; Midazolam-Glucuronide; Melibiose; methanol; D-Methionine; L-methionine; L-methionyl-L-alanine; L-methionine-R-sulfoxide; L-Methionine Sulfoxide; magnesium; Misonidazole; Misonidazole Glucuronide; Mn2+; D-Mannitol; 3-(n-Morpholino)Propanesulfonic Acid; Menaquinone 7; Menaquinone 8; Morphine; Morphine 3-Glucuronide; Morphine 6-Glucuronide; methanesulfonate; Metronidazole; Metronidazole Beta-D-Glucuronide; Sodium; Nicotinate; Nicotinamide; Nitrosochloramphenicol; Ammonium; NMN; Nitrite; Nitrate; Nisoldipine (M5); Nisoldipine (M5) Glucuronide; Norverapamil; Norverapamil Glucuronide; Nitrazepam, Benzalin, Neozepam; O2; octadecanoate (n-C18:0); O-Desmethylepigalantamine; O-Desmethylepigalantamine Glucuronide; O-Desmethylgalantamine; O-Desmethylgalantamine Glucuronide; Etravarine Monohydroxylated (M1, M2, M3); Etravarine Monohydroxylated Glucuronide (M7); P-Hydroxyphenobarbital; Phenobarbital O-Glucuronide; Ornithine; oxalate(2-); phenylacetate; Lead; p-Cresol; L-phenylalanine; Protoheme; p-hydroxyphenylpropionic acid; 3-(3-Hydroxyphenyl)Propionate Glucuronide; Phenacetin Glucuronide; hydrogenphosphate; Pimelate; (R)-Pantothenate; Propionate; Diphosphate; Phenylpropanoate; L-proline; Probenecid; Probenecid Acyl Beta-D-Glucuronide; Prontosil; Prontosil Glucuronide; Propranolol; Propranolol Glucuronide; Paroxetine Mi; Paroxetine Mii; Paroxetine Mii Glucuronide; Paroxetine Mi Glucuronide; Putrescine; pitavastatin; pitavastatin-glucuronide; pravastatin; pravastatin glucuronide; Pyridoxamine; Pyridoxal; Pyridoxine; R406; Lactam N-Glucuronide Of R406; R529; Glucuronide R529; R788 (Fostamatinib); Regorafenib; regorafenib-N-ß-glucuronide; Repaglinide.

Boundary reactions, extracellular space, both ways: Repaglinide Acyl-Beta-D-Glucuronide; D-ribose; Riboflavin; SKF 104557 (N-Despropyl Ropinirole); SKF 104557 Carbamyl Glucuronide; SKF 96990; SKF 96990 Glucuronide; Hydroxy Ropinirole; SKF 89124 Glucuronide; rosuvastatin; rosuvastatin-glucuronide; Salicin; Sb-611855 (Intermediate Of M3); Sb_Y (Intermediate Of M4); D-glucitol; SCH 488128; SCH 57871; SCH 57871 Glucuronide; selenate; selenite; D-serine; L-serine; Nw 1689 (N-Dealkylated Safinamide); Nw 1689 Acyl Glucuronide; Sulfathiazole; Sulfathiazole Glucuronide; Siroheme; simvastatin-acyl-glucuronide; 2-Sulfamoylacetylphenol; 2-Sulfamoylacetylphenol Glucuronide; simvastatin dihydroxy acid form; SN-38; SN38 glucuronide; sulfate; Spermidine; Sulfinpyrazone; Sulfinpyrazone Glucuronide; Sulfinpyrazone Sulfone; Sulfinpyrazone Sulfone Glucuronide; Sitagliptin; Sitagliptin M3 (Ether Glucuronide Conjugate Of A Hydroxylated Derivative); Sitagliptin M4 (N-Carbomyl Glucuronide Conjugate); Succinate; Sucrose; sulfoacetate; D-Tagaturonate; N-(2-Methyl-3-Chlorophenyl)-Anthranilic Acid; Taurine; taurocholate; taurochenodeoxycholate; Troglitazone; Troglitazone Glucuronide; 5,6,7,8-Tetrahydrofolate; Thiamin; L-threonine; thiomethyl-sulphoxide-conjugate-acetaminophen; Thymidine; Tolfenamic Acid; Tolfenamic Acid 1A; Tolfenamic Acid 1B; Tolfenamic Acid 1X; Tolfenamic Acid 2; Tolfenamic Acid 2A; Tolfenamic Acid 3; Tolfenamic Acid 4; N-(2-Hydroxymethyl-3-Chlorophenyl)-Anthranilic Acid; N-(2-Hydroxymethyl-3-Chloro-4-Hydroxyphenyl)-Anthranilic Acid; N-(2-Formyl-3-Chlorophenyl) Anthranilic Acid; N-(2-Methyl-3- Chloro-4-Hydroxyphenyl)-Anthranilic Acid; Tolfenamic Acid M4A; N-(2-Methyl-3-Chloro-5-Hydroxyphenyl)-Anthranilic Acid; Tolfenamic Acid M5A; Tolfenamic Acid M5B; N-(2-Carboxy-3-Chlorophenyl)-Anthranilic Acid; N-(2-Methyl-3-Chloro-4-Metoxyphenyl)-Anthranilic Acid; Telmisartan; Telmisartan Glucuronide; trimethylamine; thiomethyl-conjugate-acetaminophen; Trimethylamine N-oxide; Tolcapone; Tolcapone N-Acetyl Amino Metabolite; Tolcapone N-Acetyl Amino Glucuronide; Tolcapone Amine Derivative; Tolcapone Amine Glucuronide; Tolcapone 3-Beta-D-Glucuronide; Tempol 1-O-Glucuronide And 4-O-Glucoside; Tempol 4-O-Glucoside; Tempol 4-O-Glucuronide; Tempol Hydroxylamine; Trehalose; L-tryptophan; thiomethyl-sulphoxide-acetaminophen-glucuronide; thiosulfate(2-); tetradecanoate (n-C14:0); L-tyrosine; uracil; Uridine; L-valine; Xanthine; aldehydo-D-xylose; Zinc.

Genes: WP_000059116.1, BC35_RS03220, BC35_RS03225, BC35_RS09250, BC35_RS06420, BC35_RS06490, BC35_RS16955, BC35_RS28635, WP_000290823.1, BC35_RS00995, BC35_RS17540, WP_000126660.1, WP_000126692.1, BC35_RS21065, BC35_RS01665, BC35_RS14130, WP_001339670.1, BC35_RS21825, WP_001281251.1, BC35_RS10105, BC35_RS23075, BC35_RS02270, BC35_RS03235, WP_000072067.1, WP_000918827.1, BC35_RS06270, WP_001411704.1, BC35_RS22720, BC35_RS00110, BC35_RS0128585, BC35_RS23055, BC35_RS04035, BC35_RS00145, BC35_RS00135, BC35_RS03695, BC35_RS00140, BC35_RS00195, BC35_RS19610, BC35_RS00085, BC35_RS13200, BC35_RS00280, BC35_RS00165, BC35_RS17390, BC35_RS00205, BC35_RS00275, BC35_RS05250, BC35_RS09300, BC35_RS24550, BC35_RS00200, BC35_RS17375, BC35_RS12440, BC35_RS00210, BC35_RS23150, BC35_RS00130, BC35_RS05675, BC35_RS00160, BC35_RS08795, BC35_RS00100, BC35_RS21055, BC35_RS01425, BC35_RS05670, BC35_RS16995, BC35_RS00185, BC35_RS05080, BC35_RS00150, BC35_RS00215, BC35_RS00055, WP_000004459.1, BC35_RS0124965, BC35_RS23835, BC35_RS00285, BC35_RS03690, BC35_RS01435, BC35_RS00180, BC35_RS19435, BC35_RS13190, BC35_RS05490, BC35_RS03215, BC35_RS05775, BC35_RS00170, BC35_RS12395, BC35_RS00105, BC35_RS00190, BC35_RS00155, BC35_RS07150, BC35_RS00635, BC35_RS05255, BC35_RS13195, BC35_RS01660, BC35_RS22715, BC35_RS19120, BC35_RS00120, BC35_RS00095, BC35_RS00175, BC35_RS00125, BC35_RS13570, BC35_RS01430, BC35_RS08150, BC35_RS13185, BC35_RS06275, BC35_RS05485, BC35_RS21530, BC35_RS04030, BC35_RS10990, BC35_RS09635, BC35_RS06320, BC35_RS08530, BC35_RS03210, WP_000239733.1, WP_000437371.1, BC35_RS06265, BC35_RS17380, BC35_RS01420, BC35_RS00090, BC35_RS05755, WP_001031057.1, BC35_RS01415

Subsystem: Exchange/demand reaction